One subsystem of Path2Models BMID000000142194, a genome-scale metabolic model of Methylophaga sp. (strain JAM1): 26 reactions and 23 genes.
The model assigns no subsystems; reactions are grouped by the KEGG pathway of their KEGG reaction, so a group may be only a fragment of its pathway. Arrows are two-way because the pipeline did not curate directions.

1. oxalosuccinate carboxy-lyase (2-oxoglutarate-forming), EC 1.1.1.41, 1.1.1.42, 4.1.1.-
   H(+) + oxalatosuccinate(3-) <=> CO(2) + 2-oxoglutarate  (intracellular)
   Genes: Q7A_266

2. Isocitrate:NAD+ oxidoreductase (decarboxylating), EC 1.1.1.286, 1.1.1.41
   NAD(+) + isocitrate(3-) <=> NADH(2-) + CO(2) + 2-oxoglutarate  (intracellular)
   Genes: Q7A_266

3. 2-oxoglutarate:ferredoxin oxidoreductase (decarboxylating), EC 1.2.7.3
   2 H(+) + CO(2) + 2 reduced ferredoxin + succinyl-CoA(5-) <=> CoA + 2 oxidized ferredoxin + 2-oxoglutarate  (intracellular)
   Genes: Q7A_2083

4. R00621, EC 1.2.4.2
   2 H(+) + 2-oxoglutarate + Thiamine diphosphate <=> CO(2) + 3-Carboxy-1-hydroxypropyl-ThPP  (intracellular)
   Genes: Q7A_2083

5. R03316, EC 1.2.4.2
   [Dihydrolipoyllysine-residue succinyltransferase] S-succinyldihydrolipoyllysine + Thiamine diphosphate <=> 3-Carboxy-1-hydroxypropyl-ThPP + Enzyme N6-(lipoyl)lysine  (intracellular)
   Genes: Q7A_2083

6. R03270, EC 1.2.4.1
   H(+) + [Dihydrolipoyllysine-residue acetyltransferase] S-acetyldihydrolipoyllysine + Thiamine diphosphate <=> 2-Hydroxyethyl-ThPP + Enzyme N6-(lipoyl)lysine  (intracellular)
   Genes: Q7A_2085 or Q7A_2083 or Q7A_2084

7. pyruvate:thiamin diphosphate acetaldehydetransferase (decarboxylating), EC 1.2.4.1, 2.2.1.6, 4.1.1.1
   H(+) + H(+) + pyruvate + Thiamine diphosphate <=> CO(2) + 2-Hydroxyethyl-ThPP  (intracellular)
   Genes: Q7A_2085 or Q7A_2047 or Q7A_2048 or Q7A_2839 or Q7A_419 or Q7A_2083 or Q7A_2084

8. pyruvate:ferredoxin 2-oxidoreductase (CoA-acetylating), EC 1.2.7.-, 1.2.7.1
   H(+) + CO(2) + reduced ferredoxin + acetyl-CoA(4-) <=> CoA + oxidized ferredoxin + pyruvate  (intracellular)
   Genes: Q7A_2083 or Q7A_2084 or Q7A_2085

9. Pyruvate:carbon-dioxide ligase (ADP-forming), EC 6.4.1.1
   pyruvate + ATP + bicarbonate <=> H(+) + oxaloacetate + ADP + phosphate  (intracellular)
   Genes: Q7A_1447 or Q7A_2130 or Q7A_2131 or Q7A_2132

10. acetyl-CoA:oxaloacetate C-acetyltransferase (thioester-hydrolysing), EC 2.3.3.1, 2.3.3.3, 4.1.3.7
   H2O + acetyl-CoA(4-) + oxaloacetate <=> H(+) + CoA + citrate  (intracellular)
   Genes: Q7A_2823

11. citrate hydro-lyase (cis-aconitate-forming), EC 4.2.1.3, 4.2.1.4
   H2O + cis-aconitate(3-) <=> citrate  (intracellular)
   Genes: Q7A_2075

12. acetyl-CoA:oxaloacetate C-acetyltransferase [(pro-S)-carboxymethyl-forming, ADP-phosphorylating], EC 2.3.3.8, 4.1.3.6
   CoA + citrate + ATP <=> acetyl-CoA(4-) + oxaloacetate + ADP + phosphate  (intracellular)
   Genes: Q7A_2823

13. acetyl-CoA:enzyme N6-(dihydrolipoyl)lysine S-acetyltransferase, EC 2.3.1.12
   dihydrolipoylprotein + acetyl-CoA(4-) <=> CoA + [Dihydrolipoyllysine-residue acetyltransferase] S-acetyldihydrolipoyllysine  (intracellular)
   Genes: Q7A_2084 or Q7A_2083 or Q7A_2085

14. (S)-malate:NAD+ oxidoreductase, EC 1.1.1.299, 1.1.1.37, 1.1.1.38
   H(+) + NADH(2-) + oxaloacetate <=> NAD(+) + (S)-malate  (intracellular)
   Genes: Q7A_97

15. (S)-malate hydro-lyase (fumarate-forming), EC 4.2.1.2
   H2O + fumarate(2-) <=> (S)-malate  (intracellular)
   Genes: Q7A_1755 or Q7A_2255

16. enzyme N6-(dihydrolipoyl)lysine:NAD+ oxidoreductase, EC 1.8.1.4
   H(+) + NADH(2-) + Enzyme N6-(lipoyl)lysine <=> dihydrolipoylprotein + NAD(+)  (intracellular)
   Genes: Q7A_2083 or Q7A_2084 or Q7A_2085

17. succinyl-CoA:enzyme N6-(dihydrolipoyl)lysine S-succinyltransferase, EC 2.3.1.61
   dihydrolipoylprotein + succinyl-CoA(5-) <=> CoA + [Dihydrolipoyllysine-residue succinyltransferase] S-succinyldihydrolipoyllysine  (intracellular)
   Genes: Q7A_2083

18. ATP:oxaloacetate carboxy-lyase (transphosphorylating;phosphoenolpyruvate-forming), EC 4.1.1.49
   CO(2) + ADP + phosphoenolpyruvate <=> ATP + oxaloacetate  (intracellular)
   Genes: Q7A_2929

19. GTP:oxaloacetate carboxy-lyase (adding GTP;phosphoenolpyruvate-forming), EC 4.1.1.32
   H(+) + oxaloacetate + GTP <=> CO(2) + GDP(2-) + phosphoenolpyruvate  (intracellular)
   Genes: Q7A_2929

20. ITP:oxaloacetate carboxy-lyase (adding ITP; phosphoenolpyruvate-forming), EC 4.1.1.32, 4.1.1.49
   H(+) + CO(2) + phosphoenolpyruvate + IDP <=> ITP(3-) + oxaloacetate  (intracellular)
   Genes: Q7A_2929

21. Succinate:CoA ligase (IDP-forming), EC 6.2.1.4
   H(+) + phosphate + IDP + succinyl-CoA(5-) <=> CoA + succinate(2-) + ITP(3-)  (intracellular)
   Genes: Q7A_1351 or Q7A_1352

22. Succinate:CoA ligase (ADP-forming), EC 6.2.1.4, 6.2.1.5
   ADP + phosphate + succinyl-CoA(5-) <=> CoA + succinate(2-) + ATP  (intracellular)
   Genes: Q7A_1351 or Q7A_1352

23. Succinate:CoA ligase (GDP-forming), EC 6.2.1.4
   H(+) + CoA + succinate(2-) + GTP <=> GDP(2-) + phosphate + succinyl-CoA(5-)  (intracellular)
   Genes: Q7A_1351 or Q7A_1352

24. Succinate:ubiquinone oxidoreductase, EC 1.3.5.1
   succinate(2-) + Ubiquinone <=> Ubiquinol + fumarate(2-)  (intracellular)
   Genes: Q7A_1559 or Q7A_1560 or Q7A_1561

25. Isocitrate:NADP+ oxidoreductase, EC 1.1.1.42
   H(+) + oxalatosuccinate(3-) + NADPH <=> NADP(+) + isocitrate(3-)  (intracellular)
   Genes: Q7A_266

26. isocitrate hydro-lyase (cis-aconitate-forming), EC 4.2.1.3
   H2O + cis-aconitate(3-) <=> isocitrate(3-)  (intracellular)
   Genes: Q7A_2075

Subsystem: Citrate cycle (TCA cycle)